Pentose phosphate pathway in an organism or community that the file does not name
Subsystem of GCF_964063155.1_Pediococcus_parvulus_IOEB-9646_protein_gapfilled_noO2_appliedMedium (Shinzen31/models_gapfilled), a genome-scale metabolic model of an organism or community that the file does not name. It holds 10 reactions and 10 genes.
The model file names no subsystems; reactions are grouped by the subsystem or pathway that their identifiers have in BiGG, VMH, KEGG or MetaCyc, so a group may be only a fragment of its pathway.

- 6-phospho-D-glucono-1-5-lactone + H2O -> H+ + 6-Phospho-D-gluconate in the cytosol. 6-Phospho-D-glucono-1,5-lactone lactonohydrolase (EC 3.1.1.31), encoded by WP_057784623.1.
- 6-Phospho-D-gluconate + NADP -> D-Ribulose5-phosphate + NADPH + CO2 in the cytosol. 6-Phospho-D-gluconate:NADP+ 2-oxidoreductase (decarboxylating) (EC 1.1.1.351, 1.1.1.44), encoded by WP_057783128.1.
- D-Ribulose5-phosphate <-> D-Xylulose5-phosphate in the cytosol. D-Ribulose-5-phosphate 3-epimerase (EC 5.1.3.1), encoded by WP_068807344.1 or WP_367365801.1.
- D-Xylulose5-phosphate + Phosphate -> Acetylphosphate + H2O + Glyceraldehyde3-phosphate in the cytosol. D-Xylulose 5-phosphate D-glyceraldehyde-3-phosphate-lyase (adding phosphate; acetyl-phosphate-forming) (EC 4.1.2.22, 4.1.2.9), encoded by WP_367366006.1.
- ribose-5-phosphate <-> D-Ribulose5-phosphate in the cytosol. D-ribose-5-phosphate aldose-ketose-isomerase (EC 5.3.1.6), encoded by WP_057784531.1.
- beta-D-Glucose + NAD <-> Gluconolactone + NADH + H+ in the cytosol. beta-D-Glucose:NAD+ 1-oxoreductase (EC 1.1.1.118, 1.1.1.47), encoded by WP_068807496.1.
- NADP + beta-D-Glucose <-> NADPH + H+ + Gluconolactone in the cytosol. beta-D-Glucose:NADP+ 1-oxoreductase (EC 1.1.1.119, 1.1.1.47), encoded by WP_068807496.1.
- ATP + D-Ribose -> ADP + H+ + ribose-5-phosphate in the cytosol. ATP:D-ribose 5-phosphotransferase (EC 2.7.1.15), encoded by WP_068806543.1.
- ribose-5-phosphate + ATP <-> AMP + H+ + PRPP in the cytosol. ATP:D-ribose-5-phosphate diphosphotransferase (EC 2.7.6.1), encoded by WP_068807069.1 or WP_057783896.1.
- deoxyribose-5-phosphate + ADP + H+ <-> Thyminose + ATP in the cytosol. Deoxyribokinase (EC 2.7.1.15), encoded by WP_068806543.1.

Genes: WP_057783128.1, WP_367366006.1, WP_057784623.1, WP_068807069.1, WP_057783896.1, WP_068807344.1, WP_367365801.1, WP_057784531.1, WP_068807496.1, WP_068806543.1